Pathway: Glutathione metabolism - Plantibacter sp. RU18
KEGG pathway plaa00480
Organism: Plantibacter sp. RU18
Genes are placed on KEGG's reference pathway by orthology. The organism may not use every step.
Only part of this genome's gene assignments is listed here.
Class: Metabolism > Metabolism of other amino acids

[Reactions]
NADP+ => NADPH. 6-Phospho-D-gluconate + NADP+ <=> D-Ribulose 5-phosphate + CO2 + NADPH + H+ (R01528, EC 1.1.1.44). Catalysed by 6-phosphogluconate dehydrogenase: gnd (ABMA10_00015), gndA (ABMA10_14960).
